One subsystem of PlantCoreMetabolism v1.3.0 (cropsinsilico/tissue-specific-FBA-models), a genome-scale metabolic model of an organism or community that the file does not name: 7 reactions and 105 genes.

1. NADH-DEHYDROG-A-RXN:NADH dehydrogenase (ubiquinone), EC 1.6.5.3
   5 H+ [mitochondrion] + NADH [mitochondrion] + UBIQUINONE [mitochondrion innermembrane interacting with cristal space] => 4 H+ [mitochondrial intermembrane space] + NAD [mitochondrion] + UBIQUINOL [mitochondrion innermembrane interacting with cristal space]
   Genes: Glyma.18G217700 or Glyma.03G214500 or Glyma.05G134900 or Glyma.18G100900 or Glyma.08G011600 or Glyma.02G003300 or Glyma.19G081000 or Glyma.11G214800 or Glyma.15G006400 or Glyma.U040900 or Glyma.20G110900 or Glyma.02G166300 or Glyma.10G098500 or Glyma.10G128100 or Glyma.17G186100 or Glyma.18G146300 or Glyma.18G155600 or Glyma.10G068800 or Glyma.13G196500 or Glyma.06G030700 or Glyma.13G367000 or Glyma.13G241500 or Glyma.11G146100 or Glyma.11G235100 or Glyma.01G136800 or Glyma.01G228400 or Glyma.15G187800 or Glyma.08G090100 or Glyma.15G231900 or Glyma.13G068600 or Glyma.U041500 or Glyma.15G188000 or Glyma.14G093400 or Glyma.17G160400 or Glyma.04G030700 or Glyma.09G091000 or Glyma.07G130200 or Glyma.13G196600 or Glyma.09G271600 or Glyma.08G301000 or Glyma.05G139800 or Glyma.09G011900 or Glyma.13G127400 or Glyma.19G083500 or Glyma.18G262700 or Glyma.10G104100 or Glyma.04G050600 or Glyma.06G051400 or Glyma.12G090500 or Glyma.04G140400 or Glyma.01G172300 or Glyma.11G070900 or Glyma.10G093900 or Glyma.15G071900 or Glyma.10G005500 or Glyma.11G152400 or Glyma.13G193600 or Glyma.02G174400 or Glyma.U008600 or Glyma.20G108500 or Glyma.05G106100 or Glyma.08G104300 or Glyma.17G185800 or Glyma.09G129000 or Glyma.U041400 or Glyma.05G236100 or Glyma.05G094500 or Glyma.01G101600 or Glyma.14G103300 or Glyma.05G204300 or Glyma.05G147300 or Glyma.15G116500 or Glyma.01G136900 or Glyma.14G132200 or Glyma.11G011200 or Glyma.20G079400 or Glyma.18G155500 or Glyma.18G041700 or Glyma.11G182300 or Glyma.19G211200 or Glyma.15G187600 or Glyma.04G030800 or Glyma.10G277900 or Glyma.14G093300

2. NADH-DEHYDROG-A-RXN:NADH dehydrogenase (ubiquinone), EC 1.6.5.3
   5 H+ [mitochondrion] + NADH [mitochondrion] + UBIQUINONE [mitochondrion innermembrane interacting with inter membrane space] => UBIQUINOL [mitochondrion innermembrane interacting with inter membrane space] + NAD [mitochondrion] + 4 H+ [cytoplasm]
   Genes: Glyma.18G217700 or Glyma.03G214500 or Glyma.05G134900 or Glyma.18G100900 or Glyma.08G011600 or Glyma.02G003300 or Glyma.19G081000 or Glyma.11G214800 or Glyma.15G006400 or Glyma.U040900 or Glyma.20G110900 or Glyma.02G166300 or Glyma.10G098500 or Glyma.10G128100 or Glyma.17G186100 or Glyma.18G146300 or Glyma.18G155600 or Glyma.10G068800 or Glyma.13G196500 or Glyma.06G030700 or Glyma.13G367000 or Glyma.13G241500 or Glyma.11G146100 or Glyma.11G235100 or Glyma.01G136800 or Glyma.01G228400 or Glyma.15G187800 or Glyma.08G090100 or Glyma.15G231900 or Glyma.13G068600 or Glyma.U041500 or Glyma.15G188000 or Glyma.14G093400 or Glyma.17G160400 or Glyma.04G030700 or Glyma.09G091000 or Glyma.07G130200 or Glyma.13G196600 or Glyma.09G271600 or Glyma.08G301000 or Glyma.05G139800 or Glyma.09G011900 or Glyma.13G127400 or Glyma.19G083500 or Glyma.18G262700 or Glyma.10G104100 or Glyma.04G050600 or Glyma.06G051400 or Glyma.12G090500 or Glyma.04G140400 or Glyma.01G172300 or Glyma.11G070900 or Glyma.10G093900 or Glyma.15G071900 or Glyma.10G005500 or Glyma.11G152400 or Glyma.13G193600 or Glyma.02G174400 or Glyma.U008600 or Glyma.20G108500 or Glyma.05G106100 or Glyma.08G104300 or Glyma.17G185800 or Glyma.09G129000 or Glyma.U041400 or Glyma.05G236100 or Glyma.05G094500 or Glyma.01G101600 or Glyma.14G103300 or Glyma.05G204300 or Glyma.05G147300 or Glyma.15G116500 or Glyma.01G136900 or Glyma.14G132200 or Glyma.11G011200 or Glyma.20G079400 or Glyma.18G155500 or Glyma.18G041700 or Glyma.11G182300 or Glyma.19G211200 or Glyma.15G187600 or Glyma.04G030800 or Glyma.10G277900 or Glyma.14G093300

3. SUCCINATE-DEHYDROGENASE-UBIQUINONE-RXN:Succinate dehydrogenase (ubiquinone), EC 1.3.5.1
   Succinate [mitochondrion] + UBIQUINONE [mitochondrion innermembrane interacting with cristal space] => Fumarate [mitochondrion] + UBIQUINOL [mitochondrion innermembrane interacting with cristal space]
   Genes: Glyma.06G305600 or Glyma.11G067800 or Glyma.04G178000 or Glyma.14G081700 or Glyma.06G185100 or Glyma.16G066200 or Glyma.16G026500 or Glyma.07G057500 or Glyma.01G175600 or Glyma.02G057400 or Glyma.04G178200 or Glyma.17G243600 or Glyma.04G179700 or Glyma.12G099000 or Glyma.20G018300

4. SUCCINATE-DEHYDROGENASE-UBIQUINONE-RXN:Succinate dehydrogenase (ubiquinone), EC 1.3.5.1
   Succinate [mitochondrion] + UBIQUINONE [mitochondrion innermembrane interacting with inter membrane space] => Fumarate [mitochondrion] + UBIQUINOL [mitochondrion innermembrane interacting with inter membrane space]
   Genes: Glyma.06G305600 or Glyma.11G067800 or Glyma.04G178000 or Glyma.14G081700 or Glyma.06G185100 or Glyma.16G066200 or Glyma.16G026500 or Glyma.07G057500 or Glyma.01G175600 or Glyma.02G057400 or Glyma.04G178200 or Glyma.17G243600 or Glyma.04G179700 or Glyma.12G099000 or Glyma.20G018300

5. RXN-6883:NIL
   2 Oxidized_Ferroproteins [mitochondrion] + UBIQUINOL [mitochondrion innermembrane interacting with cristal space] => 2 Reduced_Ferroproteins [mitochondrion] + UBIQUINONE [mitochondrion innermembrane interacting with cristal space] + 2 H+ [mitochondrion]
   Genes: Glyma.04G123800 or Glyma.05G117200 or Glyma.09G008500 or Glyma.08G072200 or Glyma.08G072300 or Glyma.15G112900

6. RXN-6884:NIL
   4 H+ + OXYGEN-MOLECULE + 4 Reduced_Ferroproteins => 2 H2O + 4 Oxidized_Ferroproteins  (mitochondrion)

7. RXN-6883:NIL
   UBIQUINOL [mitochondrion innermembrane interacting with inter membrane space] + 2 Oxidized_Ferroproteins [mitochondrion] => 2 H+ [mitochondrion] + UBIQUINONE [mitochondrion innermembrane interacting with inter membrane space] + 2 Reduced_Ferroproteins [mitochondrion]
   Genes: Glyma.04G123800 or Glyma.05G117200 or Glyma.09G008500 or Glyma.08G072200 or Glyma.08G072300 or Glyma.15G112900

Genes: Glyma.18G217700, Glyma.03G214500, Glyma.05G134900, Glyma.18G100900, Glyma.08G011600, Glyma.02G003300, Glyma.19G081000, Glyma.11G214800, Glyma.15G006400, Glyma.U040900, Glyma.20G110900, Glyma.02G166300, Glyma.10G098500, Glyma.10G128100, Glyma.17G186100, Glyma.18G146300, Glyma.18G155600, Glyma.10G068800, Glyma.13G196500, Glyma.06G030700, Glyma.13G367000, Glyma.13G241500, Glyma.11G146100, Glyma.11G235100, Glyma.01G136800, Glyma.01G228400, Glyma.15G187800, Glyma.08G090100, Glyma.15G231900, Glyma.13G068600, Glyma.U041500, Glyma.15G188000, Glyma.14G093400, Glyma.17G160400, Glyma.04G030700, Glyma.09G091000, Glyma.07G130200, Glyma.13G196600, Glyma.09G271600, Glyma.08G301000, Glyma.05G139800, Glyma.09G011900, Glyma.13G127400, Glyma.19G083500, Glyma.18G262700, Glyma.10G104100, Glyma.04G050600, Glyma.06G051400, Glyma.12G090500, Glyma.04G140400, Glyma.01G172300, Glyma.11G070900, Glyma.10G093900, Glyma.15G071900, Glyma.10G005500, Glyma.11G152400, Glyma.13G193600, Glyma.02G174400, Glyma.U008600, Glyma.20G108500, Glyma.05G106100, Glyma.08G104300, Glyma.17G185800, Glyma.09G129000, Glyma.U041400, Glyma.05G236100, Glyma.05G094500, Glyma.01G101600, Glyma.14G103300, Glyma.05G204300, Glyma.05G147300, Glyma.15G116500, Glyma.01G136900, Glyma.14G132200, Glyma.11G011200, Glyma.20G079400, Glyma.18G155500, Glyma.18G041700, Glyma.11G182300, Glyma.19G211200, Glyma.15G187600, Glyma.04G030800, Glyma.10G277900, Glyma.14G093300, Glyma.04G123800, Glyma.05G117200, Glyma.09G008500, Glyma.08G072200, Glyma.08G072300, Glyma.15G112900, Glyma.06G305600, Glyma.11G067800, Glyma.04G178000, Glyma.14G081700, Glyma.06G185100, Glyma.16G066200, Glyma.16G026500, Glyma.07G057500, Glyma.01G175600, Glyma.02G057400, Glyma.04G178200, Glyma.17G243600, Glyma.04G179700, Glyma.12G099000, Glyma.20G018300

Subsystem: aerobicrespiration--electrondonorIII